Lahtvee2016 - Automatically generated model for S. cerevisiae - etoh60_3 (BioModels MODEL1511100008): Transport, Extracellular
Organism: Saccharomyces cerevisiae
9 reactions.

1. Transport of D-serine, extracellular
   D-serine [extracellular] <=> D-serine [cytosol]

2. 2-Methylbutanal transport (extracellular)
   2-methylbutyraldehyde [cytosol] <=> 2-methylbutyraldehyde [extracellular]

3. ethanolamine transport via diffusion (extracellular)
   ethanolamine [extracellular] <=> ethanolamine [cytosol]

4. glycerol transport via symport
   glycerol [extracellular] + H(+) [extracellular] => glycerol [cytosol]

5. adenosine transport in via proton symport
   adenosine [extracellular] <=> adenosine [cytosol]

6. phosphate transport via symport
   phosphate [extracellular] => phosphate [cytosol]

7. cytidine transport in via proton symport
   cytidine [extracellular] <=> cytidine [cytosol]

8. putrescine transport in via proton antiport
   putrescine [extracellular] => putrescine [cytosol]

9. putrescine excretion (cytosol to extracellular)
   putrescine [cytosol] => putrescine [extracellular]